One subsystem of iEco1335_W3110 (laurashub/BMI206IndividualProject), a genome-scale metabolic model of an organism or community that the file does not name: 22 reactions and 35 genes.

1. enolase, EC 4.2.1.11
   D-Glycerate 2-phosphate <-> H2O + Phosphoenolpyruvate  (cytosol)
   Genes: ECK2773

2. pyruvate kinase, EC 2.7.1.40
   ADP + H+ + Phosphoenolpyruvate -> ATP + Pyruvate  (cytosol)
   Genes: (ECK1855) or (ECK1672)

3. pyruvate dehydrogenase
   CoA + NAD+ + Pyruvate -> Acetyl-CoA + CO2 + NADH  (cytosol)
   Genes: ECK0113 and ECK0114 and ECK0115

4. phosphoenolpyruvate synthase, EC 2.7.9.2
   ATP + H2O + Pyruvate -> AMP + 2 H+ + Phosphoenolpyruvate + Phosphate  (cytosol)
   Genes: ECK1700

5. Glucose-1-phosphatase, EC 3.1.3.10
   D-Glucose 1-phosphate + H2O -> D-Glucose + Phosphate  (periplasm)
   Genes: (ECK0993) or (ECK3878) or (ECK3689)

6. phosphoglycerate mutase, EC 5.4.2.1
   D-Glycerate 2-phosphate <-> 3-Phospho-D-glycerate  (cytosol)
   Genes: (ECK3602) or (ECK4387) or (ECK0744)

7. phosphoglycerate kinase, EC 2.7.2.3
   3-Phospho-D-glycerate + ATP <-> 3-Phospho-D-glyceroyl phosphate + ADP  (cytosol)
   Genes: ECK2922

8. glyceraldehyde-3-phosphate dehydrogenase, EC 1.2.1.12
   Glyceraldehyde 3-phosphate + NAD+ + Phosphate <-> 3-Phospho-D-glyceroyl phosphate + H+ + NADH  (cytosol)
   Genes: ECK1777

9. fructose 6-phosphate aldolase
   D-Fructose 6-phosphate <-> Dihydroxyacetone + Glyceraldehyde 3-phosphate  (cytosol)
   Genes: (ECK0815) or (ECK3938)

10. fructose-bisphosphate aldolase, EC 4.1.2.13
   D-Fructose 1,6-bisphosphate <-> Dihydroxyacetone phosphate + Glyceraldehyde 3-phosphate  (cytosol)
   Genes: (ECK2090) or (ECK2921) or (ECK1771)

11. triose-phosphate isomerase, EC 5.3.1.1
   Dihydroxyacetone phosphate <-> Glyceraldehyde 3-phosphate  (cytosol)
   Genes: ECK3911

12. fructose-bisphosphatase, EC 3.1.3.11
   D-Fructose 1,6-bisphosphate + H2O -> D-Fructose 6-phosphate + Phosphate  (cytosol)
   Genes: (ECK4227) or (ECK3917) or (ECK0755)

13. phosphofructokinase, EC 2.7.1.11
   ATP + D-Fructose 6-phosphate -> ADP + D-Fructose 1,6-bisphosphate + H+  (cytosol)
   Genes: (ECK3908) or (ECK1721)

14. glucose-6-phosphate isomerase, EC 5.3.1.9
   D-Glucose 6-phosphate <-> D-Fructose 6-phosphate  (cytosol)
   Genes: ECK4017

15. glucose-6-phosphate phosphatase, EC 3.1.3.9
   D-Glucose 6-phosphate + H2O -> D-Glucose + Phosphate  (cytosol)
   Genes: ECK0812

16. hexokinase (D-glucose:ATP), EC 2.7.1.1
   ATP + D-Glucose -> ADP + D-Glucose 6-phosphate + H+  (cytosol)
   Genes: ECK2384

17. 1,4-alpha-glucan branching enzyme (glycogen -> bglycogen), EC 2.4.1.18
   glycogen -> branching glycogen  (cytosol)
   Genes: ECK3418

18. glycogen phosphorylase, EC 2.4.1.1
   branching glycogen + Phosphate -> D-Glucose 1-phosphate  (cytosol)
   Genes: (ECK3414) or (ECK3404)

19. glucose-1-phosphate adenylyltransferase, EC 2.7.7.27
   ATP + D-Glucose 1-phosphate + H+ -> ADPglucose + Diphosphate  (cytosol)
   Genes: ECK3416

20. glycogen synthase (ADPGlc), EC 2.4.1.21
   ADPglucose -> ADP + glycogen + H+  (cytosol)
   Genes: ECK3415

21. glycogen phosphorylase, EC 2.4.1.1
   glycogen + Phosphate -> D-Glucose 1-phosphate  (cytosol)
   Genes: (ECK3414) or (ECK3404)

22. glycogen debranching enzyme (bglycogen -> glycogen)
   branching glycogen -> glycogen  (cytosol)
   Genes: ECK3417

Genes: ECK2773, ECK0815, ECK3938, ECK2090, ECK2921, ECK1771, ECK4227, ECK3917, ECK0755, ECK0993, ECK3878, ECK3689, ECK0812, ECK1777, ECK3418, ECK3414, ECK3404, ECK3415, ECK3417, ECK3416, ECK2384, ECK0113, ECK0114, ECK0115, ECK3908, ECK1721, ECK4017, ECK2922, ECK3602, ECK4387, ECK0744, ECK1700, ECK1855, ECK1672, ECK3911

Subsystem: Glycolysis/Gluconeogenesis